Oxidative Phosphorylation in an organism or community that the file does not name
Subsystem of F_nucleatum_subsp_animalis (behzadk/ParaGEM), a genome-scale metabolic model of an organism or community that the file does not name. It holds 3 reactions and 3 genes.
The model file names no subsystems; reactions are grouped by the subsystem or pathway that their identifiers have in BiGG, VMH, KEGG or MetaCyc, so a group may be only a fragment of its pathway.

1. ATP synthase (four protons for one ATP) (periplasm), EC 3.6.3.14
   ADP [cytosol] + Phosphate [cytosol] + 4 H+ [periplasm] → ATP [cytosol] + 3 H+ [cytosol] + H2O [cytosol]

2. Calcium transport via ABC system, EC 3.6.3.8
   ATP [cytosol] + H2O [cytosol] + Calcium [extracellular space] → ADP [cytosol] + Calcium [cytosol] + H+ [cytosol] + Phosphate [cytosol]
   Genes: EGQ80467_1

3. Thioredoxin reductase (NADPH), EC 1.8.1.9
   H+ + NADPH + Oxidized thioredoxin → NADP+ + Reduced thioredoxin  (cytosol)
   Genes: EGQ80188_1 or EGQ80923_1